Galactose metabolism - Bifidobacterium longum subsp. longum GT15
KEGG pathway blz00052
Organism: Bifidobacterium longum subsp. longum GT15 (Prokaryotes > Bacteria > Actinomycetota > Bifidobacterium)
The steps and any description are KEGG's general ones. This genome's genes are matched to them by orthology.
Only part of this genome's gene assignments is listed here.
Class: Metabolism > Carbohydrate metabolism

Galactose degradation, Leloir pathway, galactose => alpha-D-glucose-1P (module M00632, complete in this genome):
1) D-Galactose <=> alpha-D-Galactose (R10619, EC 5.1.3.3). Catalysed by aldose 1-epimerase: BLGT_06660, BLGT_06665.
2) alpha-D-Galactose => alpha-D-Galactose 1-phosphate. ATP + alpha-D-Galactose <=> ADP + alpha-D-Galactose 1-phosphate (R01092, EC 2.7.1.6). Catalysed by galactokinase: BLGT_02610.
3) alpha-D-Galactose 1-phosphate + UDP-glucose <=> UDP-alpha-D-galactose + D-Glucose 1-phosphate. UDP-glucose + alpha-D-Galactose 1-phosphate <=> D-Glucose 1-phosphate + UDP-alpha-D-galactose (R00955, EC 2.7.7.12). Catalysed by UDPglucose--hexose-1-phosphate uridylyltransferase: BLGT_02605, BLGT_08660.
4) UDP-alpha-D-galactose <=> UDP-glucose. UDP-glucose <=> UDP-alpha-D-galactose (R00291, EC 5.1.3.2). Catalysed by UDP-glucose 4-epimerase: BLGT_08510, BLGT_08655.

Further reactions:
* UDP-alpha-D-galactose <=> UDP-alpha-D-galactofuranose (R00505, EC 5.4.99.9). Catalysed by UDP-galactopyranose mutase: BLGT_09640.
* D-Galactose <=> D-Tagatose (R13545, EC 5.3.1.4). Catalysed by L-arabinose isomerase: BLGT_02315.
* Lactose => alpha-D-Glucose + D-Galactose. Lactose + H2O <=> alpha-D-Glucose + D-Galactose (R01678, EC 3.2.1.23). Catalysed by beta-galactosidase: BLGT_04070.
* alpha-D-Glucose <=> alpha-D-Glucose 6-phosphate. ATP + alpha-D-Glucose <=> ADP + alpha-D-Glucose 6-phosphate (R01786, EC 2.7.1.2). Catalysed by glucokinase: BLGT_06750, BLGT_08395.
* Galactan => D-Galactose. Galactan + H2O <=> D-Galactose + Galactan (R01105, EC 3.2.1.23). Catalysed by beta-galactosidase: BLGT_04070; beta-galactosidase: BLGT_02380, BLGT_03030.
* alpha-D-Galactosyl-(1->3)-1D-myo-inositol <=> D-Galactose + myo-Inositol. alpha-D-Galactosyl-(1->3)-1D-myo-inositol + H2O <=> myo-Inositol + D-Galactose (R01194, EC 3.2.1.22). Catalysed by alpha-galactosidase: BLGT_00055.
* Raffinose => Sucrose. Raffinose + H2O <=> D-Galactose + Sucrose (R01103, EC 3.2.1.22). Catalysed by alpha-galactosidase: BLGT_00055.
* Sucrose => D-Glucose + D-Fructose. Sucrose + H2O <=> D-Fructose + D-Glucose (R00801, EC 3.2.1.10, 3.2.1.20, 3.2.1.26). Catalysed by oligo-1,6-glucosidase: BLGT_00025, BLGT_09090; alpha-glucosidase: BLGT_00845; beta-fructofuranosidase: BLGT_02655, BLGT_07185.
* Raffinose => Melibiose. Raffinose + H2O <=> Melibiose + D-Fructose (R02410, EC 3.2.1.26). Catalysed by beta-fructofuranosidase: BLGT_02655, BLGT_07185.
* Melibiose => D-Galactose + D-Glucose. Melibiose + H2O <=> D-Galactose + D-Glucose (R01101, EC 3.2.1.22). Catalysed by alpha-galactosidase: BLGT_00055.
* Stachyose => D-Galactose + Raffinose. Stachyose + H2O <=> Raffinose + D-Galactose (R03634, EC 3.2.1.22). Catalysed by alpha-galactosidase: BLGT_00055.
* Stachyose => D-Gal alpha 1->6D-Gal alpha 1->6D-Glucose. Stachyose + H2O <=> D-Gal alpha 1->6D-Gal alpha 1->6D-Glucose + D-Fructose (R03635, EC 3.2.1.26). Catalysed by beta-fructofuranosidase: BLGT_02655, BLGT_07185.
* D-Gal alpha 1->6D-Gal alpha 1->6D-Glucose => Melibiose + D-Galactose. D-Gal alpha 1->6D-Gal alpha 1->6D-Glucose + H2O <=> D-Galactose + Melibiose (R05549, EC 3.2.1.22). Catalysed by alpha-galactosidase: BLGT_00055.
* D-Glucose 1-phosphate <=> UDP-glucose. UTP + D-Glucose 1-phosphate <=> Diphosphate + UDP-glucose (R00289, EC 2.7.7.9). Catalysed by UTP--glucose-1-phosphate uridylyltransferase: BLGT_05435.
* D-Glucose 1-phosphate <=> alpha-D-Glucose 6-phosphate (R00959, EC 5.4.2.2). Catalysed by phosphoglucomutase: BLGT_08725.
* 3-beta-D-Galactosyl-sn-glycerol <=> Glycerol + D-Galactose. 3-beta-D-Galactosyl-sn-glycerol + H2O <=> D-Galactose + Glycerol (R01104, EC 3.2.1.22). Catalysed by alpha-galactosidase: BLGT_00055.
* Epimelibiose <=> D-Mannose + D-Galactose. Epimelibiose + H2O <=> D-Mannose + D-Galactose (R01329, EC 3.2.1.22). Catalysed by alpha-galactosidase: BLGT_00055.
* Melibiitol <=> D-Sorbitol + D-Galactose. Melibiitol + H2O <=> D-Sorbitol + D-Galactose (R02926, EC 3.2.1.22). Catalysed by alpha-galactosidase: BLGT_00055.

Modules complete in this genome:
* Galactose degradation, Leloir pathway, galactose => alpha-D-glucose-1P (M00632)
* UDP-Gal biosynthesis, Gal => UDP-Gal (M00554)
* UDP-Galf biosynthesis, UDP-Glc => UDP-Galf (M01004)
